A KEGG organism pathway
Organism: Acidovorax sp. RAC01 (Prokaryotes > Bacteria > Betaproteobacteria > Acidovorax)
Derived from the reference map by orthology, which does not show that the pathway is active here.

## Reactions
- Succinate + Quinone => Fumarate + Hydroquinone. Quinone + Succinate <=> Hydroquinone + Fumarate (R02164, EC 1.3.5.1). Catalysed by succinate dehydrogenase flavoprotein subunit: sdhA (BSY15_256); succinate dehydrogenase iron-sulfur subunit: BSY15_257; succinate dehydrogenase cytochrome b subunit: sdhC (BSY15_254); succinate dehydrogenase membrane anchor subunit: sdhD (BSY15_255).
- Ubiquinone + NADH + H+ => Ubiquinol + NAD+. Ubiquinone + NADH + H+ + 4 H+ <=> Ubiquinol + NAD+ + 4 H+ (R11945, EC 7.1.1.2). Catalysed by NADH-quinone oxidoreductase subunit A: BSY15_2690; NADH-quinone oxidoreductase subunit B: BSY15_2691; NADH-quinone oxidoreductase subunit C: nuoC (BSY15_2692); NADH-quinone oxidoreductase subunit D: nuoD (BSY15_2693); NADH-quinone oxidoreductase subunit E: nuoE (BSY15_2694); NADH-quinone oxidoreductase subunit F: nuoF (BSY15_2695); NADH-quinone oxidoreductase subunit G: nuoG (BSY15_2696); NADH-quinone oxidoreductase subunit H: BSY15_2697; NADH-quinone oxidoreductase subunit I: BSY15_2698; NADH-quinone oxidoreductase subunit J: BSY15_2699; NADH-quinone oxidoreductase subunit K: BSY15_2700; NADH-quinone oxidoreductase subunit L: BSY15_2701; NADH-quinone oxidoreductase subunit M: BSY15_2702; NADH-quinone oxidoreductase subunit N: BSY15_2703.

## Other genes on the map
- petA (BSY15_706): ubiquinol-cytochrome c reductase, iron-sulfur subunit [K00411; EC 7.1.1.8]
- BSY15_705: hypothetical protein [K00412]
- BSY15_704: cytochrome C1 family protein [K00413]
- cyoE (BSY15_2366): protoheme IX farnesyltransferase [K02257; EC 2.5.1.141]
- cyoD (BSY15_244): cytochrome o ubiquinol oxidase subunit IV [K02300]
- BSY15_2361: cytochrome c oxidase subunit III family protein [K02276; EC 7.1.1.9]
- ctaD (BSY15_2357): cytochrome c oxidase, subunit I [K02274; EC 7.1.1.9]
- coxB (BSY15_2356): cytochrome c oxidase, subunit II [K02275; EC 7.1.1.9]
- BSY15_2359: cytochrome c oxidase assembly CtaG/Cox11 family protein [K02258]
- BSY15_2365: cytochrome oxidase assembly family protein [K02259; EC 1.17.99.9]
- ccoN (BSY15_33): cytochrome c oxidase, cbb3-type, subunit I [K00404; EC 7.1.1.9]
- ccoO (BSY15_32): cytochrome c oxidase, cbb3-type, subunit II [K00405]
- BSY15_31: cbb3-type cytochrome oxidase component FixQ family protein [K00407]
- ccoP (BSY15_30): cytochrome c oxidase, cbb3-type, subunit III [K00406]
- cyoC (BSY15_243): cytochrome o ubiquinol oxidase, subunit III [K02299]
- cyoB (BSY15_242): cytochrome o ubiquinol oxidase, subunit I [K02298; EC 7.1.1.3]
- cyoA (BSY15_241): ubiquinol oxidase, subunit II [K02297; EC 7.1.1.3]
- BSY15_46: cytochrome c family protein [K08738]
- BSY15_2568: cytochrome c family protein [K08738]
- BSY15_1113: cache domain protein [K08738]
- atpA (BSY15_1789): ATP synthase F1, alpha subunit [K02111; EC 7.1.2.2, 7.2.2.1]
- atpD (BSY15_1791): ATP synthase F1, beta subunit [K02112; EC 7.1.2.2, 7.2.2.1]
- atpG (BSY15_1790): ATP synthase F1, gamma subunit [K02115]
- atpH (BSY15_1788): ATP synthase F1, delta subunit [K02113]
- atpC (BSY15_1792): ATP synthase F1, epsilon subunit [K02114]
- atpB (BSY15_1785): ATP synthase F0, A subunit [K02108]
- atpF (BSY15_1787): ATP synthase F0, B subunit [K02109]
- atpE (BSY15_1786): ATP synthase F0, C subunit [K02110]
- BSY15_2965: inorganic pyrophosphatase family protein [K01507; EC 3.6.1.1]
- ppk1 (BSY15_2910): polyphosphate kinase 1 [K00937; EC 2.7.4.1]
- ppk2 (BSY15_464): polyphosphate kinase 2 [K22468; EC 2.7.4.34]
- ppk2 (BSY15_893): polyphosphate kinase 2 [K22468; EC 2.7.4.34]

The pathway described above: Oxidative phosphorylation - Acidovorax sp. RAC01
KEGG pathway acra00190
Class: Metabolism > Energy metabolism

## Modules complete in this genome
- Cytochrome c oxidase, cbb3-type (M00156)
- NADH:quinone oxidoreductase, prokaryotes (M00144)
- Succinate dehydrogenase, prokaryotes (M00149)
- Cytochrome bc1 complex respiratory unit (M00151)
- Cytochrome c oxidase, prokaryotes (M00155)
- Cytochrome o ubiquinol oxidase (M00417)
- F-type ATPase, prokaryotes and chloroplasts (M00157)
